One subsystem of AGORA2 Escherichia coli KTE159, a genome-scale metabolic model of Escherichia coli KTE159, version 2.01: 120 reactions and 11 genes.

1. 2-methylpropionyl-ACPmalonyl-[acyl-carrier-protein] C-acyltransferase (decarboxylating), EC 2.3.1.41
   2-methylpropionyl-ACP,isobutyryl-ACP + H+ + Malonyl-[acyl-carrier protein] => 4-methyl-3-oxo-pentanoyl-ACP + acyl carrier protein + CO2  (cytosol)
   Genes: A31E_RS17005 and A31E_RS17025
   MetaNetX MNXR47568

2. 4-methyl-3-oxo-pentanoyl-ACPNADP+ oxidoreductase, EC 1.1.1.100
   4-methyl-3-oxo-pentanoyl-ACP + H+ + NADPH <=> 4-methyl-3-hydroxy-pentanoyl-ACP + NADP+  (cytosol)
   Genes: A31E_RS17015 or A31E_RS02100
   MetaNetX MNXR27684

3. acyl-[acyl-carrier-protein] synthetase  (n-C12:0), EC 6.2.1.20
   acyl carrier protein + ATP + laurate => AMP + Dodecanoyl-ACP (n-C12:0ACP) + Diphosphate  (cytosol)
   MetaNetX MNXR54932

4. 3-oxoacyl-[acyl-carrier-protein] synthase (n-C14:0), EC 2.3.1.41
   Dodecanoyl-ACP (n-C12:0ACP) + H+ + Malonyl-[acyl-carrier protein] => 3-Oxotetradecanoyl-[acyl-carrier protein] + acyl carrier protein + CO2  (cytosol)
   Genes: (A31E_RS17005 and A31E_RS17025) or A31E_RS10885
   MetaNetX MNXR81382

5. 3-oxoacyl-[acyl-carrier-protein] reductase (n-C14:0), EC 1.1.1.100
   3-Oxotetradecanoyl-[acyl-carrier protein] + H+ + NADPH <=> (R)-3-Hydroxytetradecanoyl-[acyl-carrier protein] + NADP+  (cytosol)
   Genes: A31E_RS02100 or A31E_RS17015
   MetaNetX MNXR68185

6. 3-methylbutanoyl-ACPmalonyl-[acyl-carrier-protein] C-acyltransferase (decarboxylating), EC 2.3.1.41
   3-methylbutanoyl-ACP,isovaleryl-ACP + H+ + Malonyl-[acyl-carrier protein] => 5-methyl-3-oxo-hexanoyl-ACP + acyl carrier protein + CO2  (cytosol)
   Genes: A31E_RS17025 and A31E_RS17005
   MetaNetX MNXR47561

7. 5-methyl-3-oxo-hexanoyl-ACPNADP+ oxidoreductase, EC 1.1.1.100
   5-methyl-3-oxo-hexanoyl-ACP + H+ + NADPH <=> 5-methyl-3-hydroxy-hexanoyl-ACP + NADP+  (cytosol)
   Genes: A31E_RS17015 or A31E_RS02100
   MetaNetX MNXR27659

8. 5-methyl-3-hydroxy-hexanoyl-ACP hydro-lyase, EC 4.2.1.59
   5-methyl-3-hydroxy-hexanoyl-ACP => 5-methyl-trans-hex-2-enoyl-ACP + H2O  (cytosol)
   MetaNetX MNXR27660

9. 5-methyl-trans-hex-2-enoyl-ACPNAD+ oxidoreductase (A-specific), EC 1.3.1.9
   5-methyl-trans-hex-2-enoyl-ACP + H+ + NADH => 5-methyl-hexanoyl-ACP + NAD+  (cytosol)
   Genes: A31E_RS14110
   MetaNetX MNXR27713

10. 5-methyl-hexanoyl-ACPmalonyl-[acyl-carrier-protein] C-acyltransferase (decarboxylating), EC 2.3.1.41
   5-methyl-hexanoyl-ACP + H+ + Malonyl-[acyl-carrier protein] => 7-methyl-3-oxo-octanoyl-ACP + acyl carrier protein + CO2  (cytosol)
   Genes: A31E_RS17005 and A31E_RS17025
   MetaNetX MNXR47562

11. 7-methyl-3-oxo-octanoyl-ACPNADP+ oxidoreductase, EC 1.1.1.100
   7-methyl-3-oxo-octanoyl-ACP + H+ + NADPH <=> 7-methyl-3-hydroxy-octanoyl-ACP + NADP+  (cytosol)
   Genes: A31E_RS02100 or A31E_RS17015
   MetaNetX MNXR27663

12. 7-methyl-3-hydroxy-octanoyl-ACP hydro-lyase, EC 4.2.1.59
   7-methyl-3-hydroxy-octanoyl-ACP => 7-methyl-trans-oct-2-enoyl-ACP + H2O  (cytosol)
   MetaNetX MNXR27664

13. 7-methyl-trans-oct-2-enoyl-ACPNAD+ oxidoreductase (A-specific), EC 1.3.1.9
   7-methyl-trans-oct-2-enoyl-ACP + H+ + NADH => 7-methyl-octanoyl-ACP + NAD+  (cytosol)
   Genes: A31E_RS14110
   MetaNetX MNXR27714

14. 7-methyl-octanoyl-ACPmalonyl-[acyl-carrier-protein] C-acyltransferase (decarboxylating), EC 2.3.1.41
   7-methyl-octanoyl-ACP + H+ + Malonyl-[acyl-carrier protein] => 9-methyl-3-oxo-decanoyl-ACP + acyl carrier protein + CO2  (cytosol)
   Genes: A31E_RS17005 and A31E_RS17025
   MetaNetX MNXR47563

15. 9-methyl-3-oxo-decanoyl-ACPNADP+ oxidoreductase, EC 1.1.1.100
   9-methyl-3-oxo-decanoyl-ACP + H+ + NADPH <=> 9-methyl-3-hydroxy-decanoyl-ACP + NADP+  (cytosol)
   Genes: A31E_RS02100 or A31E_RS17015
   MetaNetX MNXR27667

16. 9-methyl-3-hydroxy-decanoyl-ACP hydro-lyase, EC 4.2.1.59
   9-methyl-3-hydroxy-decanoyl-ACP => 9-methyl-trans-dec-2-enoyl-ACP + H2O  (cytosol)
   MetaNetX MNXR27668

17. 9-methyl-trans-dec-2-enoyl-ACPNAD+ oxidoreductase (A-specific), EC 1.3.1.9
   9-methyl-trans-dec-2-enoyl-ACP + H+ + NADH => 9-methyl-decanoyl-ACP + NAD+  (cytosol)
   Genes: A31E_RS14110
   MetaNetX MNXR27715

18. 9-methyl-decanoyl-ACPmalonyl-[acyl-carrier-protein] C-acyltransferase (decarboxylating), EC 2.3.1.41
   9-methyl-decanoyl-ACP + H+ + Malonyl-[acyl-carrier protein] => 11-methyl-3-oxo-dodecanoyl-ACP + acyl carrier protein + CO2  (cytosol)
   Genes: A31E_RS17025 and A31E_RS17005
   MetaNetX MNXR47564

19. 11-methyl-3-oxo-dodecanoyl-ACPNADP+ oxidoreductase, EC 1.1.1.100
   11-methyl-3-oxo-dodecanoyl-ACP + H+ + NADPH <=> 11-methyl-3-hydroxy-dodecanoyl-ACP + NADP+  (cytosol)
   Genes: A31E_RS17015 or A31E_RS02100
   MetaNetX MNXR27671

20. 11-methyl-3-hydroxy-dodecanoyl-ACP hydro-lyase, EC 4.2.1.59
   11-methyl-3-hydroxy-dodecanoyl-ACP => 11-methyl-trans-dodec-2-enoyl-ACP + H2O  (cytosol)
   MetaNetX MNXR27672

21. 11-methyl-trans-dodec-2-enoyl-ACPNAD+ oxidoreductase (A-specific), EC 1.3.1.9
   11-methyl-trans-dodec-2-enoyl-ACP + H+ + NADH => 11-methyl-dodecanoyl-ACP + NAD+  (cytosol)
   Genes: A31E_RS14110
   MetaNetX MNXR27716

22. 11-methyl-dodecanoyl-ACPmalonyl-[acyl-carrier-protein] C-acyltransferase (decarboxylating), EC 2.3.1.41
   11-methyl-dodecanoyl-ACP + H+ + Malonyl-[acyl-carrier protein] => 13-methyl-3-oxo-tetra-decanoyl-ACP + acyl carrier protein + CO2  (cytosol)
   Genes: A31E_RS17005 and A31E_RS17025
   MetaNetX MNXR47565

23. 13-methyl-3-oxo-tetra-decanoyl-ACPNADP+ oxidoreductase, EC 1.1.1.100
   13-methyl-3-oxo-tetra-decanoyl-ACP + H+ + NADPH <=> 13-methyl-3-hydroxy-tetra-decanoyl-ACP + NADP+  (cytosol)
   Genes: A31E_RS17015 or A31E_RS02100
   MetaNetX MNXR27675

24. 13-methyl-3-hydroxy-tetra-decanoyl-ACP hydro-lyase, EC 4.2.1.59
   13-methyl-3-hydroxy-tetra-decanoyl-ACP => 13-methyl-trans-tetra-dec-2-enoyl-ACP + H2O  (cytosol)
   MetaNetX MNXR27676

25. 13-methyl-trans-tetra-dec-2-enoyl-ACPNAD+ oxidoreductase (A-specific), EC 1.3.1.9
   13-methyl-trans-tetra-dec-2-enoyl-ACP + H+ + NADH => 13-methyl-tetra-decanoyl-ACP + NAD+  (cytosol)
   Genes: A31E_RS14110
   MetaNetX MNXR27717

26. 13-methyl-tetra-decanoyl-ACPmalonyl-[acyl-carrier-protein] C-acyltransferase (decarboxylating), EC 2.3.1.41
   13-methyl-tetra-decanoyl-ACP + H+ + Malonyl-[acyl-carrier protein] => 15-methyl-3-oxo-hexa-decanoyl-ACP + acyl carrier protein + CO2  (cytosol)
   Genes: A31E_RS17005 and A31E_RS17025
   MetaNetX MNXR47566

27. 15-methyl-3-oxo-hexa-decanoyl-ACPNADP+ oxidoreductase, EC 1.1.1.100
   15-methyl-3-oxo-hexa-decanoyl-ACP + H+ + NADPH <=> 15-methyl-3-hydroxy-hexa-decanoyl-ACP + NADP+  (cytosol)
   Genes: A31E_RS02100 or A31E_RS17015
   MetaNetX MNXR27679

28. 15-methyl-3-hydroxy-hexa-decanoyl-ACP hydro-lyase, EC 4.2.1.59
   15-methyl-3-hydroxy-hexa-decanoyl-ACP => 15-methyl-trans-hexa-dec-2-enoyl-ACP + H2O  (cytosol)
   MetaNetX MNXR27680

29. 15-methyl-trans-hexa-dec-2-enoyl-ACPNAD+ oxidoreductase (A-specific), EC 1.3.1.9
   15-methyl-trans-hexa-dec-2-enoyl-ACP + H+ + NADH => 15-methyl-hexa-decanoyl-ACP + NAD+  (cytosol)
   Genes: A31E_RS14110
   MetaNetX MNXR27718

30. 4-methyl-3-oxo-hexanoyl-ACPmalonyl-[acyl-carrier-protein] C-acyltransferase (decarboxylating), EC 2.3.1.41
   2-methylbutanoyl-ACP,2-methylbutyryl-ACP + H+ + Malonyl-[acyl-carrier protein] => 4-methyl-3-oxo-hexanoyl-ACP + acyl carrier protein + CO2  (cytosol)
   Genes: A31E_RS17005 and A31E_RS17025
   MetaNetX MNXR47554

31. 4-methyl-3-oxo-hexanoyl-ACPNADP+ oxidoreductase, EC 1.1.1.100
   4-methyl-3-oxo-hexanoyl-ACP + H+ + NADPH <=> 4-methyl-3-hydroxy-hexanoyl-ACP + NADP+  (cytosol)
   Genes: A31E_RS17015 or A31E_RS02100
   MetaNetX MNXR27634

32. 4-methyl-3-hydroxy-hexanoyl-ACP hydro-lyase, EC 4.2.1.59
   4-methyl-3-hydroxy-hexanoyl-ACP => 4-methyl-trans-hex-2-enoyl-ACP + H2O  (cytosol)
   MetaNetX MNXR27635

33. 4-methyl-trans-hex-2-enoyl-ACPNAD+ oxidoreductase (A-specific), EC 1.3.1.9
   4-methyl-trans-hex-2-enoyl-ACP + H+ + NADH => 4-methyl-hexanoyl-ACP + NAD+  (cytosol)
   Genes: A31E_RS14110
   MetaNetX MNXR27707

34. 4-methyl-hexanoyl-ACPmalonyl-[acyl-carrier-protein] C-acyltransferase (decarboxylating), EC 2.3.1.41
   4-methyl-hexanoyl-ACP + H+ + Malonyl-[acyl-carrier protein] => 6-methyl-3-oxo-octanoyl-ACP + acyl carrier protein + CO2  (cytosol)
   Genes: A31E_RS17025 and A31E_RS17005
   MetaNetX MNXR47555

35. 6-methyl-3-oxo-octanoyl-ACPNADP+ oxidoreductase, EC 1.1.1.100
   6-methyl-3-oxo-octanoyl-ACP + H+ + NADPH <=> 6-methyl-3-hydroxy-octanoyl-ACP + NADP+  (cytosol)
   Genes: A31E_RS02100 or A31E_RS17015
   MetaNetX MNXR27638

36. 6-methyl-3-hydroxy-octanoyl-ACP hydro-lyase, EC 4.2.1.59
   6-methyl-3-hydroxy-octanoyl-ACP => 6-methyl-trans-oct-2-enoyl-ACP + H2O  (cytosol)
   MetaNetX MNXR27639

37. 6-methyl-trans-oct-2-enoyl-ACPNAD+ oxidoreductase (A-specific), EC 1.3.1.9
   6-methyl-trans-oct-2-enoyl-ACP + H+ + NADH => 6-methyl-octanoyl-ACP + NAD+  (cytosol)
   Genes: A31E_RS14110
   MetaNetX MNXR27708

38. 6-methyl-octanoyl-ACPmalonyl-[acyl-carrier-protein] C-acyltransferase (decarboxylating), EC 2.3.1.41
   6-methyl-octanoyl-ACP + H+ + Malonyl-[acyl-carrier protein] => 8-methyl-3-oxo-decanoyl-ACP + acyl carrier protein + CO2  (cytosol)
   Genes: A31E_RS17005 and A31E_RS17025
   MetaNetX MNXR47556

39. 8-methyl-3-oxo-decanoyl-ACPNADP+ oxidoreductase, EC 1.1.1.100
   8-methyl-3-oxo-decanoyl-ACP + H+ + NADPH <=> 8-methyl-3-hydroxy-decanoyl-ACP + NADP+  (cytosol)
   Genes: A31E_RS02100 or A31E_RS17015
   MetaNetX MNXR27642

40. 8-methyl-3-hydroxy-decanoyl-ACP hydro-lyase, EC 4.2.1.59
   8-methyl-3-hydroxy-decanoyl-ACP => 8-methyl-trans-dec-2-enoyl-ACP + H2O  (cytosol)
   MetaNetX MNXR27643

41. 8-methyl-trans-dec-2-enoyl-ACPNAD+ oxidoreductase (A-specific), EC 1.3.1.9
   8-methyl-trans-dec-2-enoyl-ACP + H+ + NADH => 8-methyl-decanoyl-ACP + NAD+  (cytosol)
   Genes: A31E_RS14110
   MetaNetX MNXR27709

42. 8-methyl-decanoyl-ACPmalonyl-[acyl-carrier-protein] C-acyltransferase (decarboxylating), EC 2.3.1.41
   8-methyl-decanoyl-ACP + H+ + Malonyl-[acyl-carrier protein] => 10-methyl-3-oxo-dodecanoyl-ACP + acyl carrier protein + CO2  (cytosol)
   Genes: A31E_RS17005 and A31E_RS17025
   MetaNetX MNXR47557

43. 10-methyl-3-oxo-dodecanoyl-ACPNADP+ oxidoreductase, EC 1.1.1.100
   10-methyl-3-oxo-dodecanoyl-ACP + H+ + NADPH <=> 10-methyl-3-hydroxy-dodecanoyl-ACP + NADP+  (cytosol)
   Genes: A31E_RS02100 or A31E_RS17015
   MetaNetX MNXR27646

44. 10-methyl-3-hydroxy-dodecanoyl-ACP hydro-lyase, EC 4.2.1.59
   10-methyl-3-hydroxy-dodecanoyl-ACP => 10-methyl-trans-dodec-2-enoyl-ACP + H2O  (cytosol)
   MetaNetX MNXR27647

45. 10-methyl-trans-dodec-2-enoyl-ACPNAD+ oxidoreductase (A-specific), EC 1.3.1.9
   10-methyl-trans-dodec-2-enoyl-ACP + H+ + NADH => 10-methyl-dodecanoyl-ACP + NAD+  (cytosol)
   Genes: A31E_RS14110
   MetaNetX MNXR27710

46. 10-methyl-dodecanoyl-ACPmalonyl-[acyl-carrier-protein] C-acyltransferase (decarboxylating), EC 2.3.1.41
   10-methyl-dodecanoyl-ACP + H+ + Malonyl-[acyl-carrier protein] => 12-methyl-3-oxo-tetra-decanoyl-ACP + acyl carrier protein + CO2  (cytosol)
   Genes: A31E_RS17005 and A31E_RS17025
   MetaNetX MNXR47558

47. 12-methyl-3-oxo-tetra-decanoyl-ACPNADP+ oxidoreductase, EC 1.1.1.100
   12-methyl-3-oxo-tetra-decanoyl-ACP + H+ + NADPH <=> 12-methyl-3-hydroxy-tetra-decanoyl-ACP + NADP+  (cytosol)
   Genes: A31E_RS17015 or A31E_RS02100
   MetaNetX MNXR27650

48. 12-methyl-3-hydroxy-tetra-decanoyl-ACP hydro-lyase, EC 4.2.1.59
   12-methyl-3-hydroxy-tetra-decanoyl-ACP => 12-methyl-trans-tetra-dec-2-enoyl-ACP + H2O  (cytosol)
   MetaNetX MNXR27651

49. 12-methyl-trans-tetra-dec-2-enoyl-ACPNAD+ oxidoreductase (A-specific), EC 1.3.1.9
   12-methyl-trans-tetra-dec-2-enoyl-ACP + H+ + NADH => 12-methyl-tetra-decanoyl-ACP + NAD+  (cytosol)
   Genes: A31E_RS14110
   MetaNetX MNXR27711

50. 12-methyl-tetra-decanoyl-ACPmalonyl-[acyl-carrier-protein] C-acyltransferase (decarboxylating), EC 2.3.1.41
   12-methyl-tetra-decanoyl-ACP + H+ + Malonyl-[acyl-carrier protein] => 14-methyl-3-oxo-hexa-decanoyl-ACP + acyl carrier protein + CO2  (cytosol)
   Genes: A31E_RS17005 and A31E_RS17025
   MetaNetX MNXR47559

51. 14-methyl-3-oxo-hexa-decanoyl-ACPNADP+ oxidoreductase, EC 1.1.1.100
   14-methyl-3-oxo-hexa-decanoyl-ACP + H+ + NADPH <=> 14-methyl-3-hydroxy-hexa-decanoyl-ACP + NADP+  (cytosol)
   Genes: A31E_RS17015 or A31E_RS02100
   MetaNetX MNXR27654

52. 14-methyl-3-hydroxy-hexa-decanoyl-ACP hydro-lyase, EC 4.2.1.59
   14-methyl-3-hydroxy-hexa-decanoyl-ACP => 14-methyl-trans-hexa-dec-2-enoyl-ACP + H2O  (cytosol)
   MetaNetX MNXR27655

53. 14-methyl-trans-hexa-dec-2-enoyl-ACPNAD+ oxidoreductase (A-specific), EC 1.3.1.9
   14-methyl-trans-hexa-dec-2-enoyl-ACP + H+ + NADH => 14-methyl-hexa-decanoyl-ACP + NAD+  (cytosol)
   Genes: A31E_RS14110
   MetaNetX MNXR27712

54. enoyl-[acyl-carrier-protein] reductase (NADH) (n-C10:0), EC 1.3.1.9
   H+ + NADH + trans-Dec-2-enoyl-[acyl-carrier protein] => Decanoyl-ACP (n-C10:0ACP) + NAD+  (cytosol)
   Genes: A31E_RS14110
   MetaNetX MNXR68768

55. 3-oxoacyl-[acyl-carrier-protein] synthase (n-C12:0), EC 2.3.1.41
   Decanoyl-ACP (n-C10:0ACP) + H+ + Malonyl-[acyl-carrier protein] => 3-Oxododecanoyl-[acyl-carrier protein] + acyl carrier protein + CO2  (cytosol)
   Genes: (A31E_RS17005 and A31E_RS17025) or A31E_RS10885
   MetaNetX MNXR81381

56. 3-oxoacyl-[acyl-carrier-protein] reductase (n-C12:0), EC 1.1.1.100
   3-Oxododecanoyl-[acyl-carrier protein] + H+ + NADPH <=> (R)-3-Hydroxydodecanoyl-[acyl-carrier protein] + NADP+  (cytosol)
   Genes: A31E_RS02100 or A31E_RS17015
   MetaNetX MNXR68184

57. 10-methyl-trans-undec-2-enoyl-ACPNAD+ oxidoreductase (A-specific), EC 1.3.1.9
   10-methyl-trans-undec-2-enoyl-ACP + H+ + NADH => 10-methyl-undecanoyl-ACP + NAD+  (cytosol)
   Genes: A31E_RS14110
   MetaNetX MNXR27722

58. 10-methyl-undecanoyl-ACPmalonyl-[acyl-carrier-protein] C-acyltransferase (decarboxylating), EC 2.3.1.41
   10-methyl-undecanoyl-ACP + H+ + Malonyl-[acyl-carrier protein] => 12-methyl-3-oxo-tridecanoyl-ACP + acyl carrier protein + CO2  (cytosol)
   Genes: A31E_RS17025 and A31E_RS17005
   MetaNetX MNXR47572

59. 12-methyl-3-oxo-tridecanoyl-ACPNADP+ oxidoreductase, EC 1.1.1.100
   12-methyl-3-oxo-tridecanoyl-ACP + H+ + NADPH <=> 12-methyl-3-hydroxy-tridecanoyl-ACP + NADP+  (cytosol)
   Genes: A31E_RS17015 or A31E_RS02100
   MetaNetX MNXR27700

60. enoyl-[acyl-carrier-protein] reductase (NADH) (n-C12:0), EC 1.3.1.9
   H+ + NADH + trans-Dodec-2-enoyl-[acyl-carrier protein] => Dodecanoyl-ACP (n-C12:0ACP) + NAD+  (cytosol)
   Genes: A31E_RS14110
   MetaNetX MNXR68770

61. 12-methyl-trans-tridec-2-enoyl-ACPNAD+ oxidoreductase (A-specific), EC 1.3.1.9
   12-methyl-trans-tridec-2-enoyl-ACP + H+ + NADH => 12-methyl-tridecanoyl-ACP + NAD+  (cytosol)
   Genes: A31E_RS14110
   MetaNetX MNXR27723

62. 12-methyl-tridecanoyl-ACPmalonyl-[acyl-carrier-protein] C-acyltransferase (decarboxylating), EC 2.3.1.41
   12-methyl-tridecanoyl-ACP + H+ + Malonyl-[acyl-carrier protein] => 14-methyl-3-oxo-pentadecanoyl-ACP + acyl carrier protein + CO2  (cytosol)
   Genes: A31E_RS17025 and A31E_RS17005
   MetaNetX MNXR47573

63. 14-methyl-3-oxo-pentadecanoyl-ACPNADP+ oxidoreductase, EC 1.1.1.100
   14-methyl-3-oxo-pentadecanoyl-ACP + H+ + NADPH <=> 14-methyl-3-hydroxy-pentadecanoyl-ACP + NADP+  (cytosol)
   Genes: A31E_RS02100 or A31E_RS17015
   MetaNetX MNXR27704

64. enoyl-[acyl-carrier-protein] reductase (NADH) (n-C14:0), EC 1.3.1.9
   H+ + NADH + trans-Tetradec-2-enoyl-[acyl-carrier protein] => Myristoyl-ACP (n-C14:0ACP) + NAD+  (cytosol)
   Genes: A31E_RS14110
   MetaNetX MNXR68773

65. 3-oxoacyl-[acyl-carrier-protein] synthase (n-C16:0), EC 2.3.1.41
   H+ + Malonyl-[acyl-carrier protein] + Myristoyl-ACP (n-C14:0ACP) => 3-Oxohexadecanoyl-[acyl-carrier protein] + acyl carrier protein + CO2  (cytosol)
   Genes: (A31E_RS17005 and A31E_RS17025) or A31E_RS10885
   MetaNetX MNXR81383

66. 3-oxoacyl-[acyl-carrier-protein] reductase (n-C16:0), EC 1.1.1.100
   3-Oxohexadecanoyl-[acyl-carrier protein] + H+ + NADPH <=> R-3-hydroxypalmitoyl-[acyl-carrier protein] + NADP+  (cytosol)
   Genes: A31E_RS02100 or A31E_RS17015
   MetaNetX MNXR68186

67. 14-methyl-trans-pentadec-2-enoyl-ACPNAD+ oxidoreductase (A-specific), EC 1.3.1.9
   14-methyl-trans-pentadec-2-enoyl-ACP + H+ + NADH => 14-methyl-pentadecanoyl-ACP + NAD+  (cytosol)
   Genes: A31E_RS14110
   MetaNetX MNXR27724

68. enoyl-[acyl-carrier-protein] reductase (NADH) (n-C16:0), EC 1.3.1.9
   H+ + NADH + trans-Hexadec-2-enoyl-[acyl-carrier protein] => NAD+ + Palmitoyl-ACP (n-C16:0ACP)  (cytosol)
   Genes: A31E_RS14110
   MetaNetX MNXR74372

69. 3-oxoacyl-[acyl-carrier-protein] synthase (n-C18:0), EC 2.3.1.41
   H+ + Malonyl-[acyl-carrier protein] + Palmitoyl-ACP (n-C16:0ACP) => 3-Oxooctadecanoyl-[acyl-carrier protein] + acyl carrier protein + CO2  (cytosol)
   Genes: A31E_RS17025 and A31E_RS17005
   MetaNetX MNXR79893

70. 3-oxoacyl-[acyl-carrier-protein] reductase (n-C18:0), EC 1.1.1.100
   3-Oxooctadecanoyl-[acyl-carrier protein] + H+ + NADPH <=> (R)-3-Hydroxyoctadecanoyl-[acyl-carrier protein] + NADP+  (cytosol)
   Genes: A31E_RS02100 or A31E_RS17015
   MetaNetX MNXR27735

71. enoyl-[acyl-carrier-protein] reductase (NADH) (n-C18:0), EC 1.3.1.9
   H+ + NADH + trans-octadec-2-enoyl-[acyl-carrier protein] => NAD+ + Octadecanoyl-ACP (n-C18:0ACP)  (cytosol)
   Genes: A31E_RS14110
   MetaNetX MNXR27738

72. enoyl-[acyl-carrier-protein] reductase (NADH) (n-C4:0), EC 1.3.1.9
   But-2-enoyl-[acyl-carrier protein] + H+ + NADH => Butyryl-ACP (n-C4:0ACP) + NAD+  (cytosol)
   Genes: A31E_RS14110

73. 3-oxoacyl-[acyl-carrier-protein] synthase (n-C6:0), EC 2.3.1.41
   Butyryl-ACP (n-C4:0ACP) + H+ + Malonyl-[acyl-carrier protein] => 3-Oxohexanoyl-[acyl-carrier protein] + acyl carrier protein + CO2  (cytosol)
   Genes: (A31E_RS17025 and A31E_RS17005) or A31E_RS10885
   MetaNetX MNXR81385

74. 3-oxoacyl-[acyl-carrier-protein] reductase (n-C6:0), EC 1.1.1.100
   3-Oxohexanoyl-[acyl-carrier protein] + H+ + NADPH <=> (R)-3-Hydroxyhexanoyl-[acyl-carrier protein] + NADP+  (cytosol)
   Genes: A31E_RS02100 or A31E_RS17015
   MetaNetX MNXR68190

75. 4-methyl-trans-pent-2-enoyl-ACPNAD+ oxidoreductase (A-specific), EC 1.3.1.9
   4-methyl-trans-pent-2-enoyl-ACP + H+ + NADH => 4-methyl-pentanoyl-ACP + NAD+  (cytosol)
   Genes: A31E_RS14110
   MetaNetX MNXR27719

76. 4-methyl-pentanoyl-ACPmalonyl-[acyl-carrier-protein] C-acyltransferase (decarboxylating), EC 2.3.1.41
   4-methyl-pentanoyl-ACP + H+ + Malonyl-[acyl-carrier protein] => 6-methyl-3-oxo-heptanoyl-ACP + acyl carrier protein + CO2  (cytosol)
   Genes: A31E_RS17025 and A31E_RS17005
   MetaNetX MNXR47569

77. 6-methyl-3-oxo-heptanoyl-ACPNADP+ oxidoreductase, EC 1.1.1.100
   6-methyl-3-oxo-heptanoyl-ACP + H+ + NADPH <=> 6-methyl-3-hydroxy-heptanoyl-ACP + NADP+  (cytosol)
   Genes: A31E_RS02100 or A31E_RS17015
   MetaNetX MNXR27688

78. enoyl-[acyl-carrier-protein] reductase (NADH) (n-C6:0), EC 1.3.1.9
   H+ + NADH + trans-Hex-2-enoyl-[acyl-carrier protein] => Hexanoyl-ACP (n-C6:0ACP) + NAD+  (cytosol)
   Genes: A31E_RS14110
   MetaNetX MNXR68780

79. 3-oxoacyl-[acyl-carrier-protein] synthase (n-C8:0), EC 2.3.1.41
   H+ + Hexanoyl-ACP (n-C6:0ACP) + Malonyl-[acyl-carrier protein] => 3-Oxooctanoyl-[acyl-carrier protein] + acyl carrier protein + CO2  (cytosol)
   Genes: (A31E_RS17025 and A31E_RS17005) or A31E_RS10885
   MetaNetX MNXR81386

80. 3-oxoacyl-[acyl-carrier-protein] reductase (n-C8:0), EC 1.1.1.100
   3-Oxooctanoyl-[acyl-carrier protein] + H+ + NADPH <=> (R)-3-Hydroxyoctanoyl-[acyl-carrier protein] + NADP+  (cytosol)
   Genes: A31E_RS02100 or A31E_RS17015
   MetaNetX MNXR68191

81. 6-methyl-trans-hept-2-enoyl-ACPNAD+ oxidoreductase (A-specific), EC 1.3.1.9
   6-methyl-trans-hept-2-enoyl-ACP + H+ + NADH => 6-methyl-heptanoyl-ACP + NAD+  (cytosol)
   Genes: A31E_RS14110
   MetaNetX MNXR27720

82. 6-methyl-heptanoyl-ACPmalonyl-[acyl-carrier-protein] C-acyltransferase (decarboxylating), EC 2.3.1.41
   6-methyl-heptanoyl-ACP + H+ + Malonyl-[acyl-carrier protein] => 8-methyl-3-oxo-nonanoyl-ACP + acyl carrier protein + CO2  (cytosol)
   Genes: A31E_RS17005 and A31E_RS17025
   MetaNetX MNXR47570

83. 8-methyl-3-oxo-nonanoyl-ACPNADP+ oxidoreductase, EC 1.1.1.100
   8-methyl-3-oxo-nonanoyl-ACP + H+ + NADPH <=> 8-methyl-3-hydroxy-nonanoyl-ACP + NADP+  (cytosol)
   Genes: A31E_RS17015 or A31E_RS02100
   MetaNetX MNXR27692

84. enoyl-[acyl-carrier-protein] reductase (NADH) (n-C8:0), EC 1.3.1.9
   H+ + NADH + trans-Oct-2-enoyl-[acyl-carrier protein] => NAD+ + Octanoyl-ACP (n-C8:0ACP)  (cytosol)
   Genes: A31E_RS14110
   MetaNetX MNXR68782

85. 3-oxoacyl-[acyl-carrier-protein] synthase (n-C10:0), EC 2.3.1.41
   H+ + Malonyl-[acyl-carrier protein] + Octanoyl-ACP (n-C8:0ACP) => 3-Oxodecanoyl-[acyl-carrier protein] + acyl carrier protein + CO2  (cytosol)
   Genes: (A31E_RS17025 and A31E_RS17005) or A31E_RS10885
   MetaNetX MNXR81380

86. 3-oxoacyl-[acyl-carrier-protein] reductase (n-C10:0), EC 1.1.1.100
   3-Oxodecanoyl-[acyl-carrier protein] + H+ + NADPH <=> (R)-3-Hydroxydecanoyl-[acyl-carrier protein] + NADP+  (cytosol)
   Genes: A31E_RS17015 or A31E_RS02100
   MetaNetX MNXR68183

87. 8-methyl-trans-non-2-enoyl-ACPNAD+ oxidoreductase (A-specific), EC 1.3.1.9
   8-methyl-trans-non-2-enoyl-ACP + H+ + NADH => 8-methyl-nonanoyl-ACP + NAD+  (cytosol)
   Genes: A31E_RS14110
   MetaNetX MNXR27721

88. 8-methyl-nonanoyl-ACPmalonyl-[acyl-carrier-protein] C-acyltransferase (decarboxylating), EC 2.3.1.41
   8-methyl-nonanoyl-ACP + H+ + Malonyl-[acyl-carrier protein] => 10-methyl-3-oxo-undecanoyl-ACP + acyl carrier protein + CO2  (cytosol)
   Genes: A31E_RS17025 and A31E_RS17005
   MetaNetX MNXR47571

89. 10-methyl-3-oxo-undecanoyl-ACPNADP+ oxidoreductase, EC 1.1.1.100
   10-methyl-3-oxo-undecanoyl-ACP + H+ + NADPH <=> 10-methyl-3-hydroxy-undecanoyl-ACP + NADP+  (cytosol)
   Genes: A31E_RS17015 or A31E_RS02100
   MetaNetX MNXR27696

90. 3-hydroxyacyl-CoA dehydratase (3-hydroxyisobutyryl-CoA), EC 4.2.1.17
   2-Methylprop-2-enoyl-CoA + H2O => (S)-3-Hydroxyisobutyryl-CoA  (cytosol)
   Genes: A31E_RS03225 or A31E_RS10835
   MetaNetX MNXR32870

91. 3-hydroxyacyl-CoA ((R)-3-hydroxybutanoyl-CoA), EC 4.2.1.55
   (R)-3-hydroxybutanoyl-CoA(4-) <=> crotonoyl-CoA(4-) + H2O  (cytosol)
   Genes: A31E_RS02825 or A31E_RS02110
   MetaNetX MNXR154

92. 3-hydroxyacyl-CoA dehydratase (3-hydroxybutanoyl-CoA), EC 4.2.1.17
   (S)-3-hydroxybutanoyl-CoA(4-) <=> crotonoyl-CoA(4-) + H2O  (cytosol)
   Genes: A31E_RS03225 or A31E_RS10835
   MetaNetX MNXR1863

93. 2-Methylprop-2-enoyl-CoA (2-Methylbut-2-enoyl-CoA), EC 4.2.1.17
   2-methylcrotonoyl-CoA(4-) + H2O <=> (2S,3S)-3-hydroxy-2-methylbutanoyl-CoA(4-)  (cytosol)
   Genes: A31E_RS10835 or A31E_RS03225
   MetaNetX MNXR1873

94. 3-hydroxyacyl-CoA dehydrogenase (2-Methylacetoacetyl-CoA), EC 1.1.1.35
   (2S,3S)-3-hydroxy-2-methylbutanoyl-CoA(4-) + NAD+ <=> 2-methylacetoacetyl-CoA(4-) + H+ + NADH  (cytosol)
   Genes: (A31E_RS03225 or A31E_RS10835) and unknown gene
   MetaNetX MNXR2909

95. Fatty-Acid- Coenzyme A Ligase (Tetradecanoate), EC 6.2.1.3
   ATP + CoA + tetradecanoate (n-C14:0) => AMP + Diphosphate + Tetradecanoyl-CoA (n-C14:0CoA)  (cytosol)
   Genes: A31E_RS16120

96. C160 Fatty Acid Activation, EC 6.2.1.3
   ATP + CoA + Hexadecanoate (n-C16:0) => AMP + Palmitoyl-CoA (n-C16:0CoA) + Diphosphate  (cytosol)
   Genes: A31E_RS16120

97. Fatty-Acid- Coenzyme A Ligase (Hexadecenoate)
   ATP + CoA + Hexadecenoate (n-C16:1) <=> AMP + Hexadecenoyl-CoA (n-C16:1CoA) + Diphosphate  (cytosol)
   Genes: A31E_RS16120
   MetaNetX MNXR99156

98. C180 Fatty Acid Activation, EC 6.2.1.3
   ATP + CoA + octadecanoate (n-C18:0) => AMP + Diphosphate + Stearoyl-CoA (n-C18:0CoA)  (cytosol)
   Genes: A31E_RS16120

99. C181 Fatty Acid Activation, EC 6.2.1.3
   ATP + CoA + octadecenoate (n-C18:1) => AMP + Octadecenoyl-CoA (n-C18:1CoA) + Diphosphate  (cytosol)
   Genes: A31E_RS16120

100. fatty-acid--CoA ligase (ANTEISO15), EC 6.2.1.3
   ATP + CoA + Fatty acid (Anteiso-C15:0) <=> fa4coa,Anteiso-C15:0 CoA Anteisopentadecanoyl-CoA + AMP + Diphosphate  (cytosol)
   Genes: A31E_RS16120
   MetaNetX MNXR27602

101. fatty-acid--CoA ligase (ANTEISO17), EC 6.2.1.3
   ATP + CoA + Fatty acid (Anteiso-C17:0) <=> fa12coa,Anteiso-C17:0 CoA Anteisoheptadecanoyl-CoA + AMP + Diphosphate  (cytosol)
   Genes: A31E_RS16120
   MetaNetX MNXR27605

102. fatty-acid--CoA ligase (ISO14), EC 6.2.1.3
   ATP + CoA + Fatty acid (Iso-C14:0) <=> AMP + fa1coa,Iso-C14:0 CoA Isotetradecanoyl-CoA + Diphosphate  (cytosol)
   Genes: A31E_RS16120
   MetaNetX MNXR27601

103. fatty-acid--CoA ligase (ISO15), EC 6.2.1.3
   ATP + CoA + Fatty acid (Iso-C15:0) <=> AMP + fa3coa,Iso-C15:0 CoA Isopentadecanoyl-CoA + Diphosphate  (cytosol)
   Genes: A31E_RS16120
   MetaNetX MNXR27603

104. fatty-acid--CoA ligase (ISO16), EC 6.2.1.3
   ATP + CoA + Fatty acid (iso-C16:0) <=> AMP + fa6coa,Iso-C16:0 CoA Isohexadecanoyl-CoA + Diphosphate  (cytosol)
   Genes: A31E_RS16120
   MetaNetX MNXR27604

105. fatty-acid--CoA ligase (ISO17), EC 6.2.1.3
   ATP + CoA + Fatty acid (Iso-C17:0) <=> AMP + fa11coa, Iso-C17:0 CoA Isoheptadecanoyl-CoA + Diphosphate  (cytosol)
   Genes: A31E_RS16120
   MetaNetX MNXR27606

106. 3-hydroxyacyl-CoA dehydrogenase (acetoacetyl-CoA), EC 1.1.1.35
   Acetoacetyl-CoA + H+ + NADH <=> (S)-3-hydroxybutanoyl-CoA(4-) + NAD+  (cytosol)
   Genes: unknown gene and (A31E_RS03225 or A31E_RS10835)
   MetaNetX MNXR2899

107. 3-hydroxyacyl-CoA dehydrogenase (3-oxohexanoyl-CoA), EC 1.1.1.35
   3-Oxohexanoyl-CoA + H+ + NADH <=> (S)-3-Hydroxyhexanoyl-CoA + NAD+  (cytosol)
   Genes: unknown gene and (A31E_RS10835 or A31E_RS03225)
   MetaNetX MNXR2901

108. 3-hydroxyacyl-CoA dehydrogenase (3-oxooctanoyl-CoA), EC 1.1.1.35
   3-Oxooctanoyl-CoA + H+ + NADH <=> (S)-3-Hydroxyoctanoyl-CoA + NAD+  (cytosol)
   Genes: (A31E_RS03225 or A31E_RS10835) and unknown gene
   MetaNetX MNXR2902

109. 3-hydroxyacyl-CoA dehydratase (3-hydroxyoctanoyl-CoA), EC 4.2.1.17
   (S)-3-Hydroxyoctanoyl-CoA <=> H2O + trans-Oct-2-enoyl-CoA  (cytosol)
   Genes: A31E_RS03225 or A31E_RS10835
   MetaNetX MNXR1867

110. 3-hydroxyacyl-CoA dehydrogenase (3-oxodecanoyl-CoA), EC 1.1.1.35
   3-Oxodecanoyl-CoA + H+ + NADH <=> (S)-3-Hydroxydecanoyl-CoA + NAD+  (cytosol)
   Genes: (A31E_RS03225 or A31E_RS10835) and unknown gene
   MetaNetX MNXR2903

111. 3-hydroxyacyl-CoA dehydratase (3-hydroxydecanoyl-CoA), EC 4.2.1.17
   (S)-3-Hydroxydecanoyl-CoA <=> trans-Dec-2-enoyl-CoA + H2O  (cytosol)
   Genes: A31E_RS03225 or A31E_RS10835
   MetaNetX MNXR1868

112. 3-hydroxyacyl-CoA dehydrogenase (3-oxododecanoyl-CoA), EC 1.1.1.35
   3-Oxododecanoyl-CoA + H+ + NADH <=> (S)-3-Hydroxydodecanoyl-CoA + NAD+  (cytosol)
   Genes: (A31E_RS03225 or A31E_RS10835) and unknown gene
   MetaNetX MNXR2904

113. 3-hydroxyacyl-CoA dehydratase (3-hydroxydodecanoyl-CoA), EC 4.2.1.17
   (S)-3-Hydroxydodecanoyl-CoA <=> trans-Dodec-2-enoyl-CoA + H2O  (cytosol)
   Genes: A31E_RS03225 or A31E_RS10835
   MetaNetX MNXR1869

114. 3-hydroxyacyl-CoA dehydrogenase (3-oxotetradecanoyl-CoA), EC 1.1.1.35
   3-Oxotetradecanoyl-CoA + H+ + NADH <=> (S)-3-Hydroxytetradecanoyl-CoA + NAD+  (cytosol)
   Genes: (A31E_RS03225 or A31E_RS10835) and unknown gene
   MetaNetX MNXR2905

115. 3-hydroxyacyl-CoA dehydratase (3-hydroxytetradecanoyl-CoA), EC 4.2.1.17
   (S)-3-Hydroxytetradecanoyl-CoA <=> H2O + trans-Tetradec-2-enoyl-CoA  (cytosol)
   Genes: A31E_RS03225 or A31E_RS10835
   MetaNetX MNXR1870

116. 3-hydroxyacyl-CoA dehydrogenase (3-oxohexadecanoyl-CoA), EC 1.1.1.35
   3-oxopalmitoyl-CoA(4-) + H+ + NADH <=> (S)-3-Hydroxyhexadecanoyl-CoA + NAD+  (cytosol)
   Genes: (A31E_RS03225 or A31E_RS10835) and unknown gene
   MetaNetX MNXR2906

117. 3-hydroxyacyl-CoA dehydratase (3-hydroxyhexadecanoyl-CoA), EC 4.2.1.17
   (S)-3-Hydroxyhexadecanoyl-CoA <=> H2O + trans-Hexadec-2-enoyl-CoA  (cytosol)
   Genes: A31E_RS03225 or A31E_RS10835
   MetaNetX MNXR1871

118. 3-hydroxyadipyl-CoA dehydrogenase (NADH), EC 1.1.1.35
   (3S)-3-Hydroxyadipyl-CoA + NAD+ => H+ + NADH + 3-Oxoadipyl-CoA  (cytosol)
   Genes: unknown gene and (A31E_RS03225 or A31E_RS10835)
   MetaNetX MNXR60328

119. beta-ketoacyl-ACP synthase, EC 2.3.1.41
   Acetyl-ACP + H+ + Malonyl-[acyl-carrier protein] => acyl carrier protein + Acetoacetyl-ACP + CO2  (cytosol)
   Genes: (A31E_RS17005 and A31E_RS17025) or A31E_RS10885
   MetaNetX MNXR83172

120. 3-oxoacyl-[acyl-carrier-protein] reductase (n-C4:0), EC 1.1.1.100
   Acetoacetyl-ACP + H+ + NADPH <=> (3R)-3-Hydroxyacyl-[acyl-carrier protein] + NADP+  (cytosol)
   Genes: A31E_RS02100 or A31E_RS17015
   MetaNetX MNXR74285

Genes: A31E_RS17015, A31E_RS02100, A31E_RS17025, A31E_RS17005, A31E_RS10885, A31E_RS14110, A31E_RS03225, A31E_RS10835, A31E_RS02825, A31E_RS02110, A31E_RS16120

Subsystem: Fatty acid synthesis